One subsystem of 262727.7 (emmamglass/PATHGENN), a genome-scale metabolic model of Haemophilus influenzae R2846: 26 reactions and 27 genes.
The model file names no subsystems; reactions are grouped by the subsystem or pathway that their identifiers have in BiGG, VMH, KEGG or MetaCyc, so a group may be only a fragment of its pathway.
The model names genes by KEGG entries, such as hip:CGSHiEE_02660. These are probably homologs, not this organism's own genes.

1. L-Cystine L-Cysteine-Lyase (Deaminating), EC 4.4.1.1, 4.4.1.8
   L-Cystine + H2O <-> Thiocysteine + NH3 + Pyruvate  (cytosol)
   Genes: hip:CGSHiEE_02660 or hit:NTHI1275

2. 3-Mercaptopyruvate:cyanide sulfurtransferase, EC 2.8.1.2
   Mercaptopyruvate + Sulfite <-> Pyruvate + H2S2O3  (cytosol)
   Genes: frf:LO80_06760

3. L-Serine hydro-lyase (deaminating), EC 4.3.1.17
   L-Serine <-> Dehydroalanine + H2O  (cytosol)
   Genes: hie:R2846_0293

4. Serine Acetyltransferase, EC 2.3.1.30
   Acetyl-CoA + L-Serine <-> CoA + O-Acetyl-L-serine  (cytosol)
   Genes: hie:R2846_0392

5. Cysteine Synthase, EC 2.5.1.47, 2.5.1.65
   H2S + O-Acetyl-L-serine -> Acetate + L-Cysteine  (cytosol)
   Genes: chel:AL346_18105 or pfla:Pflav_073950 or hit:NTHI1269

6. L-Cysteine Hydrogen-Sulfide-Lyase (Deaminating; Pyruvate-Forming), EC 4.1.99.1, 4.4.1.1, 4.4.1.28
   L-Cysteine + H2O -> H2S + NH3 + Pyruvate + H+  (cytosol)
   Genes: hip:CGSHiEE_02660 or hit:NTHI1275

7. O-Acetyl-L-Homoserine Succinate-Lyase (Adding Cysteine), EC 2.5.1.48
   O-Acetyl-L-homoserine + L-Cysteine -> Acetate + H+ + Cystathionine  (cytosol)
   Genes: hia:H733_0649

8. O-Succinylhomoserine (Thiol)-Lyase, EC 2.5.1.48, 4.2.99.9
   L-Cysteine + O-Succinyl-L-homoserine -> Succinate + H+ + (2R)-2-azaniumyl-4-{[(2R)-2-azaniumyl-2-carboxylatoethyl]sulfanyl}butanoate  (cytosol)
   Genes: hia:H733_0649

9. Beta-cystathionase, EC 4.4.1.8
   (2R)-2-azaniumyl-4-{[(2R)-2-azaniumyl-2-carboxylatoethyl]sulfanyl}butanoate + H2O -> NH3 + Pyruvate + Homocysteine  (cytosol)
   Genes: hip:CGSHiEE_02660 or hit:NTHI1275

10. 5-Methyltetrahydropteroyltriglutamate---Homocysteine S-Methyltransferase, EC 2.1.1.14
   Homocysteine + 5-Methyltetrahydropteroyltri-L-glutamate -> L-Methionine + Tetrahydropteroyltri-L-glutamate  (cytosol)
   Genes: hic:NTHIC486_00959 or hie:R2846_0689

11. Methionine Adenosyltransferase, EC 2.5.1.6
   H2O + ATP + L-Methionine -> Phosphate + PPi + S-Adenosyl-L-methionine + H+  (cytosol)
   Genes: hie:R2846_1170

12. DNA (cytosine-5-)-methyltransferase, EC 2.1.1.37
   S-Adenosyl-L-methionine + DNA cytosine <-> S-Adenosyl-homocysteine + DNA 5-methylcytosine + H+  (cytosol)
   Genes: nmd:NMBG2136_0292 or hip:CGSHiEE_05865 or plh:VT85_23895 or echg:FY206_05140 or hit:NTHI1460

13. S-Adenosyl-L-homocysteine homocysteinylribohydrolase, EC 3.2.2.9
   H2O + S-Adenosyl-homocysteine <-> S-Ribosylhomocysteine + Adenine  (cytosol)
   Genes: hie:R2846_1128

14. 5'-methylthioadenosine nucleosidase, EC 3.2.2.16, 3.2.2.9
   H2O + 5-Methylthioadenosine <-> 5-Methylthio-D-ribose + Adenine  (cytosol)
   Genes: hie:R2846_1128

15. S-(5-deoxy-D-ribos-5-yl)-L-homocysteine homocysteine-lyase[(4S)-4,5-dihydroxypentan-2,3-dione-forming], EC 4.4.1.21
   S-Ribosylhomocysteine -> N-(3-Oxododecanoyl)homoserine lactone + Homocysteine  (cytosol)
   Genes: hip:CGSHiEE_00530

16. 5-Methyltetrahydrofolate:L-homocysteine S-methyltransferase, EC 2.1.1.13
   Homocysteine + 5-Methyltetrahydrofolate <-> L-Methionine + Tetrahydrofolate  (cytosol)
   Genes: hix:NTHI723_00595 or daa:AKL17_2636 or hic:NTHIC486_01747

17. L-Methionine methanethiol-lyase (deaminating), EC 4.4.1.11
   H2O + L-Methionine -> MTTL + NH3 + 2-Oxobutyrate  (cytosol)
   Genes: cbi:CLJ_B0032

18. CGT, EC 2.6.1.1, 2.6.1.3
   L-Glutamate + Mercaptopyruvate <-> 2-Oxoglutarate + L-Cysteine  (cytosol)
   Genes: hie:R2846_1093

19. L-Cysteate:2-oxoglutarate aminotransferase, EC 2.6.1.1
   L-Cysteate + 2-Oxoglutarate <-> 3-Sulfopyruvate + L-Glutamate  (cytosol)
   Genes: hie:R2846_1093

20. 3-Sulfino-L-Alanine:2-Oxoglutarate Aminotransferase, EC 2.6.1.1
   3-Sulfinoalanine + 2-Oxoglutarate <-> 3-Sulfinopyruvate + L-Glutamate  (cytosol)
   Genes: hie:R2846_1093

21. (R)-2-hydroxyacid:NAD+ oxidoreductase, EC 1.1.1.272, 1.1.1.337
   (2R)-3-Sulfolactate + NAD <-> NADH + H+ + 3-Sulfopyruvate  (cytosol)
   Genes: hie:R2846_1134

22. Homoserine O-Succinyltransferase, EC 2.3.1.46
   Succinyl-CoA + L-Homoserine -> CoA + O-Succinyl-L-homoserine  (cytosol)
   Genes: hip:CGSHiEE_04070

23. METBALT-RXN, EC 2.5.1.48, 4.3.1.-
   O-Succinyl-L-homoserine + H2O -> NH3 + Succinate + H+ + 2-Oxobutyrate  (cytosol)
   Genes: hia:H733_0649

24. Acetyl-CoA:L-homoserine O-acetyltransferase, EC 2.3.1.31
   Acetyl-CoA + L-Homoserine -> CoA + O-Acetyl-L-homoserine  (cytosol)
   Genes: hip:CGSHiEE_04070

25. Putrescine Aminopropyltransferase, EC 2.5.1.16
   Putrescine + S-Adenosylmethioninamine <-> 5-Methylthioadenosine + Spermidine + H+  (cytosol)
   Genes: bdz:DOM22_00425

26. S-Adenosylmethioninamine:Spermidine 3-Aminopropyltransferase, EC 2.5.1.16, 2.5.1.22
   Spermine + H+ + 5-Methylthioadenosine <-> Spermidine + S-Adenosylmethioninamine  (cytosol)
   Genes: bdz:DOM22_00425

Subsystem: Cysteine and methionine metabolism